SRR9222073.asm1 (Gibbons-Lab/2021_microbiome_course_data): Cofactor and Prosthetic Group Biosynthesis
Organism: an organism or community that the file does not name
102 reactions and 89 genes.
The model file names no subsystems; reactions are grouped by the subsystem or pathway that their identifiers have in BiGG, VMH, KEGG or MetaCyc, so a group may be only a fragment of its pathway.

- 4-aminobenzoyl-glutamate + H2O <-> 4-Aminobenzoate + L-Glutamate in the cytosol. P-aminobenzoyl-glutamate hydrolase, encoded by k79_104_32 and k79_124_207.
- 4-Aminobenzoate + 6-hydroxymethyl-dihydropterin pyrophosphate -> Dihydropteroate + Diphosphate in the cytosol. Dihydropteroate synthase (EC 2.5.1.15), encoded by k79_30_26.
- ATP + Dihydropteroate + L-Glutamate -> ADP + 7,8-Dihydrofolate + H+ + Phosphate in the cytosol. Dihydrofolate synthase (EC 6.3.2.12, 6.3.2.17), encoded by k79_97_42.
- 7,8-Dihydrofolate + H+ + NADPH <-> NADP+ + 5,6,7,8-Tetrahydrofolate in the cytosol. Dihydrofolate reductase (EC 1.5.1.3), encoded by k79_112_53 or k79_112_54 or k79_124_226 or k79_30_26 or k79_34_16.
- ATP + L-Glutamate + TRNA (Glu) -> AMP + L-Glutamyl-tRNA(Glu) + Diphosphate in the cytosol. Glutamyl-tRNA synthetase (EC 6.1.1.17, 6.1.1.24), encoded by k79_119_9 or k79_124_10.
- L-Glutamyl-tRNA(Glu) + H+ + NADPH -> L-Glutamate 1-semialdehyde + NADP+ + TRNA (Glu) in the cytosol. Glutamyl-tRNA reductase (EC 1.2.1.70), encoded by k79_26_1.
- L-Glutamate 1-semialdehyde <-> 5-Amino-4-oxopentanoate in the cytosol. Glutamate-1-semialdehyde aminotransferase (EC 5.4.3.8), encoded by k79_26_2.
- 2 5-Amino-4-oxopentanoate -> 2 H2O + H+ + Porphobilinogen in the cytosol. Porphobilinogen synthase (EC 4.2.1.24), encoded by k79_26_6.
- H2O + 4 Porphobilinogen -> Hydroxymethylbilane + 4 Ammonium in the cytosol. Hydroxymethylbilane synthase (EC 2.5.1.61, 4.3.1.8), encoded by k79_26_4.
- Hydroxymethylbilane -> H2O + Uroporphyrinogen III in the cytosol. Uroporphyrinogen-III synthase (EC 4.2.1.75), encoded by k79_26_5.
- 2 S-Adenosyl-L-methionine + Uroporphyrinogen III -> 2 S-Adenosyl-L-homocysteine + Dihydrosirohydrochlorin + H+ in the cytosol. Uroporphyrinogen methyltransferase (EC 2.1.1.107), encoded by k79_26_5 or (k79_26_5 and k79_26_7).
- Dihydrosirohydrochlorin + NAD+ -> H+ + NADH + Sirohydrochlorin in the cytosol. Sirohydrochlorin dehydrogenase (NAD) (EC 1.3.1.76), encoded by k79_26_5 or k79_26_7 or (k79_26_5 and k79_26_7).
- Fe2+ + Sirohydrochlorin -> 3 H+ + Siroheme in the cytosol. Sirohydrochlorin ferrochelatase (EC 4.99.1.4), encoded by k79_26_5 or k79_26_7 or (k79_26_5 and k79_26_7).
- 4 H+ + Uroporphyrinogen III -> 4 CO2 + Coproporphyrinogen III in the cytosol. Uroporphyrinogen decarboxylase (uroporphyrinogen III) (EC 4.1.1.37), no gene assigned.
- Coproporphyrinogen III + 2 H+ + O2 -> 2 CO2 + 2 H2O + Protoporphyrinogen IX in the cytosol. Coproporphyrinogen oxidase (O2 required) (EC 1.3.3.3), encoded by k79_51_45 or k79_87_113.
- 2 S-Adenosyl-L-methionine + Coproporphyrinogen III -> 2 CO2 + 2 5'-Deoxyadenosine + 2 L-Methionine + Protoporphyrinogen IX in the cytosol. Oxygen Independent coproporphyrinogen-III oxidase (EC 1.3.98.3, 1.3.99.22), encoded by k79_51_45 or k79_87_113.
- 5'-Deoxyadenosine + H2O -> 5'-deoxyribose + Adenine in the cytosol. 5'-deoxyadenosine nuclosidase, encoded by k79_51_13.
- Glyceraldehyde 3-phosphate + L-Glutamine + D-Ribulose 5-phosphate <-> L-Glutamate + 3 H2O + H+ + Phosphate + Pyridoxal 5'-phosphate in the cytosol. Pyridoxal 5-phosphate synthase (EC 4.3.3.6), encoded by k79_119_52 or (k79_119_52 and k79_119_53).
- D-Alanine + Pyridoxal 5'-phosphate -> Pyridoxamine 5'-phosphate + Pyruvate in the cytosol. D-alanine transaminase, encoded by k79_38_13.
- H2O + Pyridoxamine 5'-phosphate -> Phosphate + Pyridoxamine in the cytosol. Hypothetical enyme (EC 3.1.3.74), no gene assigned.
- Glyceraldehyde 3-phosphate + H+ + Pyruvate -> CO2 + 1-deoxy-D-xylulose 5-phosphate in the cytosol. 1-deoxy-D-xylulose 5-phosphate synthase (EC 2.2.1.7), encoded by k79_12_34 or k79_31_9.
- 1-deoxy-D-xylulose 5-phosphate + H+ + NADPH -> 2-C-methyl-D-erythritol 4-phosphate + NADP+ in the cytosol. 1-deoxy-D-xylulose reductoisomerase (EC 1.1.1.267), encoded by k79_132_21.
- 2-C-methyl-D-erythritol 4-phosphate + CTP + H+ -> 4-(cytidine 5'-diphospho)-2-C-methyl-D-erythritol + Diphosphate in the cytosol. 2-C-methyl-D-erythritol 4-phosphate cytidylyltransferase (EC 2.7.7.60), encoded by k79_124_3 or k79_124_8.
- 4-(cytidine 5'-diphospho)-2-C-methyl-D-erythritol + ATP -> 2-phospho-4-(cytidine 5'-diphospho)-2-C-methyl-D-erythritol + ADP + H+ in the cytosol. 4-(cytidine 5'-diphospho)-2-C-methyl-D-erythritol kinase (EC 2.7.1.148), encoded by k79_85_20.
- 2-phospho-4-(cytidine 5'-diphospho)-2-C-methyl-D-erythritol -> 2-C-methyl-D-erythritol 2,4-cyclodiphosphate + CMP in the cytosol. 2-C-methyl-D-erythritol 2,4-cyclodiphosphate synthase (EC 4.6.1.12), encoded by k79_124_8.
- 2-C-methyl-D-erythritol 2,4-cyclodiphosphate + NADH -> 1-hydroxy-2-methyl-2-(E)-butenyl 4-diphosphate + H2O + NAD+ in the cytosol. 2C-methyl-D-erythritol 2,4 cyclodiphosphate dehydratase, encoded by k79_26_90.
- 1-hydroxy-2-methyl-2-(E)-butenyl 4-diphosphate + H+ + NADH -> Dimethylallyl diphosphate + H2O + NAD+ in the cytosol. 1-hydroxy-2-methyl-2-(E)-butenyl 4-diphosphate reductase (dmpp) (EC 1.17.1.2), encoded by k79_112_29 or k79_26_84.
- Dimethylallyl diphosphate + Isopentenyl diphosphate -> Geranyl diphosphate + Diphosphate in the cytosol. Dimethylallyltranstransferase (EC 2.5.1.1), encoded by k79_12_33 or k79_97_77.
- Geranyl diphosphate + Isopentenyl diphosphate -> Farnesyl diphosphate + Diphosphate in the cytosol. Geranyltranstransferase (EC 2.5.1.10), encoded by k79_12_33 or k79_132_19 or k79_97_77.
- Farnesyl diphosphate + 5 Isopentenyl diphosphate -> All-trans-Octaprenyl diphosphate + 5 Diphosphate in the cytosol. Octaprenyl pyrophosphate synthase (EC 2.5.1.90), encoded by k79_97_77.
- 1,4-Dihydroxy-2-naphthoate + H+ + All-trans-Octaprenyl diphosphate -> 2-Demethylmenaquinol 8 + CO2 + Diphosphate in the cytosol. 1,4-dihydroxy-2-naphthoate octaprenyltransferase (EC 2.5.1.74), encoded by k79_34_33 and k79_34_34.
- 2-Demethylmenaquinol 8 + S-Adenosyl-L-methionine -> S-Adenosyl-L-homocysteine + H+ + Menaquinol 8 in the cytosol. S-adenosylmethione:2-demthylmenaquinole methyltransferase (menaquinone 8) (EC 2.1.1.163), no gene assigned.
- 4-Hydroxybenzoate + All-trans-Octaprenyl diphosphate -> 3-Octaprenyl-4-hydroxybenzoate + Diphosphate in the cytosol. Hydroxybenzoate octaprenyltransferase (EC 2.5.1.39), no gene assigned.
- 3-Octaprenyl-4-hydroxybenzoate + H+ -> 2-Octaprenylphenol + CO2 in the cytosol. Octaprenyl-hydroxybenzoate decarboxylase (EC 4.1.1.98), encoded by k79_34_32 or k79_34_34 or (k79_34_32 and k79_34_34).
- 2-Octaprenylphenol + 0.5 O2 -> 2-Octaprenyl-6-hydroxyphenol in the cytosol. 2-Octaprenylphenol hydroxylase, no gene assigned.
- Farnesyl diphosphate + 8 Isopentenyl diphosphate + H+ -> 8 Diphosphate + Undecaprenyl diphosphate in the cytosol. Undecaprenyl diphosphate synthase (EC 2.5.1.31), encoded by k79_132_19 or (k79_132_19 and k79_97_77).
- 1-hydroxy-2-methyl-2-(E)-butenyl 4-diphosphate + H+ + NADH -> H2O + Isopentenyl diphosphate + NAD+ in the cytosol. 1-hydroxy-2-methyl-2-(E)-butenyl 4-diphosphate reductase (ipdp) (EC 1.17.1.2), encoded by k79_112_29 or k79_26_84.
- ATP + L-Cysteine + 1-deoxy-D-xylulose 5-phosphate + L-Tyrosine -> 4-Hydroxy-benzyl alcohol + 4-Methyl-5-(2-phosphoethyl)-thiazole + L-Alanine + AMP + CO2 + H2O + H+ + Diphosphate in the cytosol. Thiazole phosphate synthesis, encoded by k79_56_30 or k79_87_29 or k79_87_30.
- 2-Methyl-4-amino-5-hydroxymethylpyrimidine diphosphate + 4-Methyl-5-(2-phosphoethyl)-thiazole + H+ -> Diphosphate + Thiamin monophosphate in the cytosol. Thiamine-phosphate diphosphorylase (EC 2.5.1.3), encoded by k79_80_23 or k79_80_24.
- ATP + Thiamin monophosphate -> ADP + Thiamine diphosphate in the cytosol. Thiamine-phosphate kinase (EC 2.7.4.16), no gene assigned.
- H2O + Thiamine diphosphate -> H+ + Phosphate + Thiamin monophosphate in the cytosol. Thiamin pyrophosphatase (EC 3.6.1.-, 3.6.1.15), encoded by k79_87_8.
- L-Alanine + Pyridoxal 5'-phosphate -> Pyridoxamine 5'-phosphate + Pyruvate in the cytosol. Alanine transaminase, encoded by k79_38_13.
- H2O + Pyridoxal 5'-phosphate -> Phosphate + Pyridoxal in the cytosol. Pyridoxal 5-phosphate phosphatase (EC 3.1.3.74), encoded by k79_80_78 or k79_85_37.
- 4-amino-4-deoxychorismate -> 4-Aminobenzoate + H+ + Pyruvate in the cytosol. 4-aminobenzoate synthase (EC 4.1.3.38), encoded by k79_51_19.
- Adenosyl cobinamide + ATP -> Adenosyl cobinamide phosphate + ADP + H+ in the cytosol. Adenosyl cobinamide kinase (EC 2.7.1.156), encoded by k79_23_57.
- 5-Amino-6-(5'-phosphoribosylamino)uracil + H+ + NADPH -> 5-Amino-6-(5'-phosphoribitylamino)uracil + NADP+ in the cytosol. 5-amino-6-(5-phosphoribosylamino)uracil reductase (EC 1.1.1.193), encoded by k79_24_8.
- 5-Amino-6-(5'-phosphoribitylamino)uracil + H2O -> 4-(1-D-Ribitylamino)-5-aminouracil + Phosphate in the cytosol. Pyrimidine phosphatase (EC 3.1.3.-, 3.1.3.104), encoded by k79_129_53.
- D-Ribulose 5-phosphate -> 3,4-dihydroxy-2-butanone 4-phosphate + Formate in the cytosol. 3,4-Dihydroxy-2-butanone-4-phosphate synthase (EC 4.1.99.12), no gene assigned.
- Dihydromonapterin + H+ + NADPH -> NADP+ + Tetrahydromonapterin in the cytosol. Dihydromonapterin reductase, encoded by k79_34_16.
- D-Erythrose 4-phosphate + H2O + NAD+ <-> 4-Phospho-D-erythronate + 2 H+ + NADH in the cytosol. Erythrose 4-phosphate dehydrogenase (EC 1.2.1.72), encoded by k79_124_85.
- 4-Phospho-D-erythronate + NAD+ <-> H+ + NADH + 2-Oxo-3-hydroxy-4-phosphobutanoate in the cytosol. Erythronate 4-phosphate (4per) dehydrogenase (EC 1.1.1.290), encoded by k79_33_10.
- Fe2+ + Protoporphyrin -> 2 H+ + Protoheme in the cytosol. Ferrochelatase (EC 4.99.1.1), no gene assigned.
- ATP + GDP -> AMP + H+ + Guanosine 3',5'-bis(diphosphate) in the cytosol. GDP diphosphokinase (EC 2.7.6.5), encoded by k79_112_91 or k79_129_68.
- H2O + Guanosine 3',5'-bis(diphosphate) -> GDP + Diphosphate in the cytosol. Guanosine-3',5'-bis(diphosphate) 3'-diphosphatase (EC 3.1.7.2), encoded by k79_112_91 or k79_129_68.
- Oxidized glutathione + H+ + NADPH <-> 2 Reduced glutathione + NADP+ in the cytosol. Glutathione oxidoreductase (EC 1.8.1.7), encoded by k79_100_1 or k79_124_173.
- Reduced glutathione + H2O -> Cys Gly + L-Glutamate in the periplasm. Glutathione hydralase (periplasmic) (EC 3.4.19.13), no gene assigned.
- GTP + H2O -> 2-Amino-4-hydroxy-6-(erythro-1,2,3-trihydroxypropyl)dihydropteridine triphosphate + Formate + H+ in the cytosol. GTP cyclohydrolase I (EC 3.5.4.16), encoded by k79_12_3 or k79_87_93.
- 2-Amino-4-hydroxy-6-(erythro-1,2,3-trihydroxypropyl)dihydropteridine triphosphate + H2O -> Dihydroneopterin monophosphate + H+ + Diphosphate in the cytosol. Dihydroneopterin triphosphate pyrophosphatase (EC 3.6.1.67), encoded by k79_114_6 or k79_23_37 or k79_80_9 or k79_94_3.
- Dihydroneopterin monophosphate + H2O -> Dihydroneopterin + Phosphate in the cytosol. Dihydroneopterin monophosphate dephosphorylase (EC 3.6.1.-), encoded by k79_107_72 or k79_114_6 or k79_80_9 or k79_94_3.
- Dihydroneopterin <-> 6-hydroxymethyl dihydropterin + Glycolaldehyde in the cytosol. Dihydroneopterin aldolase reversible (EC 4.1.2.25), no gene assigned.
- 6-hydroxymethyl dihydropterin + ATP -> 6-hydroxymethyl-dihydropterin pyrophosphate + AMP + H+ in the cytosol. 6-hydroxymethyl-dihydropterin pyrophosphokinase (EC 2.7.6.3), encoded by k79_30_26 or k79_30_28.
- ATP + GTP -> AMP + Guanosine 3'-diphosphate 5'-triphosphate + H+ in the cytosol. GTP diphosphokinase (EC 2.7.6.5), encoded by k79_112_91 or k79_129_68.
- Guanosine 3'-diphosphate 5'-triphosphate + H2O -> GTP + Diphosphate in the cytosol. Guanosine 3'-diphosphate 5'-triphosphate 3'-diphosphatase (EC 3.1.7.2), encoded by k79_112_91.
- Guanosine 3'-diphosphate 5'-triphosphate + H2O -> H+ + Phosphate + Guanosine 3',5'-bis(diphosphate) in the cytosol. Guanosine-5'-triphosphate,3'-diphosphate diphosphatase (EC 3.6.1.11, 3.6.1.40), encoded by k79_80_89.
- 4-Methyl-5-(2-hydroxyethyl)-thiazole + ATP -> 4-Methyl-5-(2-phosphoethyl)-thiazole + ADP + H+ in the cytosol. Hydroxyethylthiazole kinase (EC 2.7.1.50), encoded by k79_80_24 or k79_80_25.
- 4-Amino-5-hydroxymethyl-2-methylpyrimidine + ATP -> 4-Amino-2-methyl-5-phosphomethylpyrimidine + ADP + H+ in the cytosol. Hydroxymethylpyrimidine kinase (ATP) (EC 2.7.1.49), encoded by k79_80_23.
- 4-Amino-2-methyl-5-phosphomethylpyrimidine + ATP -> 2-Methyl-4-amino-5-hydroxymethylpyrimidine diphosphate + ADP in the cytosol. Phosphomethylpyrimidine kinase (EC 2.7.4.7), encoded by k79_56_13 or k79_80_23.
- 2-Methyl-4-amino-5-hydroxymethylpyrimidine diphosphate + H2O -> 4-Amino-2-methyl-5-phosphomethylpyrimidine + H+ + Phosphate in the cytosol. 2-Methyl-4-amino-5-hydroxymethylpyrimidine diphosphatase, encoded by k79_80_78.
- Chorismate <-> Isochorismate in the cytosol. Isochorismate synthase (EC 5.4.4.2), no gene assigned.
- H2O + Isochorismate -> 2,3-Dihydro-2,3-dihydroxybenzoate + Pyruvate in the cytosol. Isochorismatase (EC 3.3.2.1), encoded by k79_70_4.
- 2,3-Dihydro-2,3-dihydroxybenzoate + NAD+ <-> 2,3-Dihydroxybenzoate + H+ + NADH in the cytosol. 2,3-dihydro-2,3-dihydroxybenzoate dehydrogenase (EC 1.3.1.28), encoded by k79_124_226 or k79_133_55.
- ATP + L-Threonine -> ADP + H+ + L-Threonine O-3-phosphate in the cytosol. L threonine kinase (EC 2.7.1.177), encoded by k79_107_4 or k79_23_61.
- H+ + L-Threonine O-3-phosphate -> D-1-Aminopropan-2-ol O-phosphate + CO2 in the cytosol. L threonine phosphate decarboxylase (EC 4.1.1.81), encoded by k79_23_52.
- H2O + NAD+ -> AMP + 2 H+ + NMN in the cytosol. NAD diphosphatase (EC 3.6.1.22, 3.6.1.9), encoded by k79_119_11 or k79_30_7 or k79_97_82.
- ATP + H+ + NMN -> NAD+ + Diphosphate in the cytosol. Nicotinamide-nucleotide adenylyltransferase (EC 2.7.7.1, 2.7.7.18), encoded by k79_51_12.
- H2O + NMN -> Ammonium + Nicotinate D-ribonucleotide in the cytosol. Nicotinamide-nucleotide amidase (EC 3.5.1.42), encoded by k79_124_86.
- ATP + NAD+ -> ADP + H+ + NADP+ in the cytosol. NAD kinase (EC 2.7.1.23), encoded by k79_129_69.
- H2O + NAD+ -> ADPribose + H+ + Nicotinamide in the cytosol. NAD nucleosidase (EC 3.2.2.5, 3.2.2.6, 3.5.1.-), no gene assigned.
- H2O + Nicotinamide -> Nicotinate + Ammonium in the cytosol. Nicotinamidase (EC 3.5.1.19), no gene assigned.
- ATP + H2O + Nicotinate + 5-Phospho-alpha-D-ribose 1-diphosphate -> ADP + Nicotinate D-ribonucleotide + Phosphate + Diphosphate in the cytosol. Nicotinic acid mononucleotide pyrophosphorylase (EC 6.3.4.21), encoded by k79_70_5.
- ATP + Deamino-NAD+ + Ammonium -> AMP + H+ + NAD+ + Diphosphate in the cytosol. NAD synthase (nh3) (EC 6.3.1.5, 6.3.5.1), encoded by k79_51_11.
- O-Succinylbenzoyl-CoA -> CoA + 1,4-Dihydroxy-2-naphthoate in the cytosol. Naphthoate synthase (EC 4.1.3.36), no gene assigned.
- Dihydroxyacetone phosphate + L-Glutamine + D-Ribulose 5-phosphate -> L-Glutamate + 3 H2O + H+ + Phosphate + Pyridoxal 5'-phosphate in the cytosol. PDBL_3, encoded by k79_119_52 and k79_119_53.
- Dihydroxyacetone phosphate + L-Glutamine + Alpha-D-Ribose 5-phosphate -> L-Glutamate + 3 H2O + H+ + Phosphate + Pyridoxal 5'-phosphate in the cytosol. PDBL_4, encoded by k79_119_52 and k79_119_53.
- 2 6,7-Dimethyl-8-(1-D-ribityl)lumazine -> 4-(1-D-Ribitylamino)-5-aminouracil + Riboflavin C17H20N4O6 in the cytosol. Riboflavin synthase (EC 2.5.1.9), no gene assigned.
- H+ + NADPH + Riboflavin C17H20N4O6 -> NADP+ + Reduced riboflavin in the cytosol. Flavin reductase (EC 1.5.1.30, 1.5.1.41), encoded by k79_124_132.
- ATP + Riboflavin C17H20N4O6 -> ADP + FMN C17H19N4O9P + H+ in the cytosol. Riboflavin kinase (EC 2.7.1.26), encoded by k79_51_43.
- ATP + FMN C17H19N4O9P + H+ -> FAD + Diphosphate in the cytosol. FMN adenylyltransferase (EC 2.7.7.2), encoded by k79_51_43.
- FMN C17H19N4O9P + H+ + NADH -> Reduced FMN + NAD+ in the cytosol. FMN reductase (EC 1.5.1.-, 1.5.1.36, 1.5.1.39, 1.5.1.41, 1.5.1.42), encoded by k79_104_21.
- FMN C17H19N4O9P + H+ + NADPH -> Reduced FMN + NADP+ in the cytosol. FMN reductase (EC 1.5.1.-, 1.5.1.38, 1.5.1.39), encoded by k79_104_21 or k79_124_132 or k79_24_17.
- 3-Methyl-2-oxobutanoate + H2O + 5,10-Methylenetetrahydrofolate -> 2-Dehydropantoate + 5,6,7,8-Tetrahydrofolate in the cytosol. 3-methyl-2-oxobutanoate hydroxymethyltransferase (EC 2.1.2.11), no gene assigned.
- 2-Dehydropantoate + H+ + NADPH -> NADP+ + (R)-Pantoate in the cytosol. 2-dehydropantoate 2-reductase (EC 1.1.1.169), no gene assigned.
- Beta-Alanine + ATP + (R)-Pantoate -> AMP + H+ + (R)-Pantothenate + Diphosphate in the cytosol. Pantothenate synthase (EC 6.3.2.1), encoded by k79_112_30.
- ATP + (R)-Pantothenate -> D-4'-Phosphopantothenate + ADP + H+ in the cytosol. Pantothenate kinase (EC 2.7.1.33), encoded by k79_51_15 or k79_62_11.
- D-4'-Phosphopantothenate + CTP + L-Cysteine -> N-((R)-4-Phosphopantothenoyl)-L-cysteine + CMP + H+ + Diphosphate in the cytosol. Phosphopantothenate-cysteine ligase (EC 6.3.2.5), encoded by k79_62_10.
- N-((R)-4-Phosphopantothenoyl)-L-cysteine + H+ -> CO2 + Pantetheine 4'-phosphate in the cytosol. Phosphopantothenoylcysteine decarboxylase (EC 4.1.1.36), encoded by k79_62_10.
- ATP + H+ + Pantetheine 4'-phosphate -> Dephospho-CoA + Diphosphate in the cytosol. Pantetheine-phosphate adenylyltransferase (EC 2.7.7.3), encoded by k79_107_77.
- ATP + Dephospho-CoA -> ADP + CoA + H+ in the cytosol. Dephospho-CoA kinase (EC 2.7.1.24), encoded by k79_97_57.
- Dihydroxyacetone phosphate + Iminoaspartate -> 2 H2O + Phosphate + Quinolinate in the cytosol. Quinolinate synthase (EC 2.5.1.72), no gene assigned.
- 2 H+ + 5-Phospho-alpha-D-ribose 1-diphosphate + Quinolinate -> CO2 + Nicotinate D-ribonucleotide + Diphosphate in the cytosol. Nicotinate-nucleotide diphosphorylase (carboxylating) (EC 2.4.2.19), no gene assigned.
- H2O + Pyridoxine 5'-phosphate -> Phosphate + Pyridoxine in the cytosol. Pyridoxine 5-phosphate phosphatase (EC 3.1.3.74), encoded by k79_85_37.
- ATP + Pyridoxine -> ADP + H+ + Pyridoxine 5'-phosphate in the cytosol. Pyridoxine kinase (EC 2.7.1.35), no gene assigned.

Genes: k79_80_78, k79_104_32, k79_124_207, k79_51_13, k79_51_19, k79_23_57, k79_38_13, k79_24_8, k79_85_20, k79_51_45, k79_87_113, k79_124_226, k79_133_55, k79_112_53, k79_112_54, k79_30_26, k79_34_16, k79_97_42, k79_34_33, k79_34_34, k79_12_33, k79_97_77, k79_112_29, k79_26_84, k79_107_72, k79_114_6, k79_80_9, k79_94_3, k79_23_37, k79_97_57, k79_132_21, k79_12_34, k79_31_9, k79_124_85, k79_124_132, k79_51_43, k79_104_21, k79_24_17, k79_26_2, k79_112_91, k79_129_68, k79_26_1, k79_119_9, k79_124_10, k79_132_19, k79_100_1, k79_124_173, k79_12_3, k79_87_93, k79_80_89, k79_80_24, k79_80_25, k79_26_4, k79_80_23, k79_30_28, k79_70_4, k79_107_4, k79_23_61, k79_26_90, k79_124_8, k79_124_3, k79_119_11, k79_30_7, k79_97_82, k79_129_69, k79_51_11, k79_70_5, k79_51_12, k79_124_86, k79_34_32, k79_112_30, k79_119_52, k79_119_53, k79_85_37, k79_33_10, k79_129_53, k79_56_13, k79_51_15, k79_62_11, k79_26_6, k79_62_10, k79_107_77, k79_26_5, k79_26_7, k79_87_8, k79_23_52, k79_56_30, k79_87_29, k79_87_30